Thiamine metabolism - Flagellimonas sp. MMG031
KEGG pathway fld00730
Organism: Flagellimonas sp. MMG031 (Prokaryotes > Bacteria > Bacteroidota > Flagellimonas)
Genes are placed on KEGG's reference pathway by orthology. The organism may not use every step.
Only part of this genome's gene assignments is listed here.
Class: Metabolism > Metabolism of cofactors and vitamins

Reactions
* Thiamin monophosphate => Thiamin diphosphate. ATP + Thiamin monophosphate <=> ADP + Thiamin diphosphate (R00617, EC 2.7.4.16). Catalysed by thiamine-monophosphate kinase: thiL (ABNE31_03280).
* Thiamin monophosphate => Thiamine. Thiamin monophosphate + H2O <=> Thiamine + Orthophosphate (R02135, EC 3.1.3.100). Catalysed by ribosome biogenesis GTPase / thiamine phosphate phosphatase: rsgA (ABNE31_06260).
* Thiamin diphosphate => Thiamin monophosphate. Thiamin diphosphate + H2O <=> Thiamin monophosphate + Orthophosphate (R00615, EC 3.6.1.-). Catalysed by ribosome biogenesis GTPase / thiamine phosphate phosphatase: rsgA.
* Thiamin diphosphate => Thiamin triphosphate. Thiamin diphosphate + ADP <=> Thiamin triphosphate + AMP (R11319, EC 2.7.4.3). Catalysed by adenylate kinase: ABNE31_16885.
* D-Glyceraldehyde 3-phosphate + Pyruvate => 1-Deoxy-D-xylulose 5-phosphate. Pyruvate + D-Glyceraldehyde 3-phosphate <=> 1-Deoxy-D-xylulose 5-phosphate + CO2 (R05636, EC 2.2.1.7). Catalysed by 1-deoxy-D-xylulose-5-phosphate synthase: dxs (ABNE31_03695).
